Lysine metabolism in Pseudomonas stutzeri DSM 4166
Subsystem of AGORA 1.03 Pseudomonas stutzeri DSM 4166, a genome-scale metabolic model of Pseudomonas stutzeri DSM 4166. It holds 12 reactions and 10 genes.

1. Lysine biosynthesis AAA pathway 2/AcetylCoA to Lysine (ACCOALYS2)
   N2-Acetyl-L-aminoadipyl-delta-phosphate + NADPH → N2-Acetyl-L-aminoadipate semialdehyde + NADP+ + phosphate  (cytosol)
   Genes: g.3863.peg.551 or g.3863.peg.578

2. Dihydrodipicolinate reductase (NADPH), reversible (DHDPRyr)
   2,3-Dihydrodipicolinate + H+ + NADPH ⇌ NADP+ + 2,3,4,5-Tetrahydrodipicolinate  (cytosol)

3. L,L-diaminopimelate aminotransferase (26DAPLLAT)
   LL-2,6-Diaminoheptanedioate + 2-Oxoglutarate ⇌ L-glutamate(1-) + H2O + H+ + 2,3,4,5-Tetrahydrodipicolinate  (cytosol)

4. succinyldiaminopimelate transaminase (SDPTA), EC 2.6.1.17
   2-Oxoglutarate + N-Succinyl-LL-2,6-diaminoheptanedioate ⇌ L-glutamate(1-) + N-Succinyl-2-L-amino-6-oxoheptanedioate  (cytosol)
   Genes: g.3863.peg.2534

5. tetrahydrodipicolinate succinylase (THDPS), EC 2.3.1.117
   H2O + Succinyl-CoA + 2,3,4,5-Tetrahydrodipicolinate → CoA + N-Succinyl-2-L-amino-6-oxoheptanedioate  (cytosol)
   Genes: g.3863.peg.2910 or g.3863.peg.2910

6. homocitrate synthase (HCITS)
   Acetyl-CoA + 2-Oxoglutarate + H2O → CoA + H+ + Homocitrate  (cytosol)
   Genes: g.3863.peg.905

7. L-2-Amino-6-oxopimelate conversion to 2,3,4,5-Tetrahydrodipicolinate (spontaneous) (L2A6ODs)
   L-2-Amino-6-oxopimelate → H2O + H+ + 2,3,4,5-Tetrahydrodipicolinate  (cytosol)
   Genes: unknown gene

8. glutarate-semialdehyde:NAD+ oxidoreductase (OXPTNDH), EC 1.2.1.20
   H2O + NAD+ + 5-Oxopentanoate ⇌ Glutarate + 2 H+ + NADH  (cytosol)
   Genes: g.3863.peg.611

9. succinyl-diaminopimelate desuccinylase (SDPDS), EC 3.5.1.18
   H2O + N-Succinyl-LL-2,6-diaminoheptanedioate → LL-2,6-Diaminoheptanedioate + Succinate  (cytosol)
   Genes: g.3863.peg.2894

10. diaminopimelate epimerase (DAPE), EC 5.1.1.7
   LL-2,6-Diaminoheptanedioate ⇌ meso-2,6-Diaminoheptanedioate  (cytosol)
   Genes: g.3863.peg.3201

11. diaminopimelate decarboxylase (DAPDC), EC 4.1.1.20
   meso-2,6-Diaminoheptanedioate + H+ → CO2 + L-lysinium(1+)  (cytosol)
   Genes: g.3863.peg.3910

12. lysine decarboxylase (LYSDC), EC 4.1.1.18
   H+ + L-lysinium(1+) → 1,5-Diaminopentane + CO2  (cytosol)
   Genes: g.3863.peg.1505

Genes: g.3863.peg.551, g.3863.peg.578, g.3863.peg.3910, g.3863.peg.3201, g.3863.peg.905, g.3863.peg.1505, g.3863.peg.611, g.3863.peg.2894, g.3863.peg.2534, g.3863.peg.2910